C_beijerinckii_13821 (DriesClose/Validation-PaRMMoSaHN): PWY-8086-GS
Organism: an organism or community that the file does not name
10 reactions and 17 genes.

reaction | equation | compartment | EC | gene rule | PMID
rxn00499_c0: (S)-Lactate:NAD+ oxidoreductase | NAD + L-Lactate ⇌ H+ + Pyruvate + NADH | cytosol | 1.1.1.27 | EGBHEG_05185 or EGBHEG_11055 or EGBHEG_18560 | -
rxn00250_c0: Pyruvate:carbon-dioxide ligase (ADP-forming) | Pyruvate + ATP + H2CO3 → Phosphate + H+ + ADP + Oxaloacetate | cytosol | 6.4.1.1 | EGBHEG_06090 | -
rxn00799_c0: (S)-malate hydro-lyase (fumarate-forming) | L-Malate ⇌ H2O + Fumarate | cytosol | 4.2.1.2 | EGBHEG_02865 or EGBHEG_15415 or EGBHEG_15620 | -
rxn08527_c0: fumarate reductase | Fumarate + Menaquinol 8 → Succinate + Menaquinone 8 | cytosol | 1.3.5.4 | (EGBHEG_01485 or EGBHEG_01490) and EGBHEG_10445 and (EGBHEG_12410 or EGBHEG_13020) and EGBHEG_17090 | -
rxn13706_c0: succinate dehydrogenase (menaquinol 7:0 proton) | Fumarate [cytosol] + mql7 [extracellular space] ⇌ Succinate [cytosol] + Menaquinone 7 [extracellular space] | several | 1.3.5.4 | (EGBHEG_01485 or EGBHEG_01490) and EGBHEG_10445 and (EGBHEG_12410 or EGBHEG_13020) and EGBHEG_17090 | -
rxn08528_c0: fumarate reductase | Fumarate + 2-Demethylmenaquinol 8 → Succinate + 2-Demethylmenaquinone 8 | cytosol | 1.3.5.4 | (EGBHEG_01485 or EGBHEG_01490) and EGBHEG_10445 and (EGBHEG_12410 or EGBHEG_13020) and EGBHEG_17090 | -
rxn10619_c0: fumarate reductase | Fumarate + Menaquinol6 → Succinate + Menaquinone6 | cytosol | 1.3.5.4 | (EGBHEG_01485 or EGBHEG_01490) and EGBHEG_10445 and (EGBHEG_12410 or EGBHEG_13020) and EGBHEG_17090 | -
rxn13707_c0: succinate dehydrogenase (methylmenaquinol 7: 0proton) | Fumarate [cytosol] + methymenaquinol 7 [extracellular space] → Succinate [cytosol] + methylmenaquinone 7 [extracellular space] | several | 1.3.5.4 | (EGBHEG_01485 or EGBHEG_01490) and EGBHEG_10445 and (EGBHEG_12410 or EGBHEG_13020) and EGBHEG_17090 | -
rxn02228_c0: 3-Mercaptolactate:NAD+ oxidoreductase | NAD + 3-Mercaptolactate ⇌ H+ + NADH + Mercaptopyruvate | cytosol | 1.1.1.27 | EGBHEG_05185 or EGBHEG_11055 or EGBHEG_18560 | -
rxn15539_c0: methylmalonyl-CoA carboxy-lyase | H+ + L-methylmalonyl-CoA → CO2 + Propionyl-CoA | cytosol | 4.1.1.9 | EGBHEG_11405 or EGBHEG_18895 or EGBHEG_25505 or EGBHEG_25510 | -

Genes: EGBHEG_06090, EGBHEG_05185, EGBHEG_11055, EGBHEG_18560, EGBHEG_02865, EGBHEG_15415, EGBHEG_15620, EGBHEG_01485, EGBHEG_01490, EGBHEG_10445, EGBHEG_12410, EGBHEG_13020, EGBHEG_17090, EGBHEG_11405, EGBHEG_18895, EGBHEG_25505, EGBHEG_25510